65058.66 (emmamglass/PATHGENN): One carbon pool by folate
Organism: Corynebacterium ulcerans
15 reactions and 13 genes.
The model file names no subsystems; reactions are grouped by the subsystem or pathway that their identifiers have in BiGG, VMH, KEGG or MetaCyc, so a group may be only a fragment of its pathway.
Identifiers like cun:Cul210932_0746 are KEGG genes, often of other species, which seem to stand in for this genome's matching genes.

reaction | equation | compartment | EC | gene rule | PMID
5-Formyltetrahydrofolate Cyclo-Ligase | 5-Formyltetrahydrofolate + ATP -> ADP + Phosphate + 5-10-Methenyltetrahydrofolate | cytosol | 6.3.3.2 | cun:Cul210932_0746 or thep:DYI95_002260 | -
N2-Formyl-N1-(5-phospho-D-ribosyl)glycinamide formyltransferase | Tetrahydrofolate + N-Formyl-GAR + 2 H+ <-> 5-10-Methenyltetrahydrofolate + GAR + H2O | cytosol | 2.1.2.2 | cun:Cul210932_2040 or cun:Cul210932_0724 | -
Methenyltetrahydrofolate Cyclohydrolase | H+ + 10-Formyltetrahydrofolate <-> H2O + 5-10-Methenyltetrahydrofolate | cytosol | 3.5.4.9 | cul:CULC22_00499 | -
Methylenetetrahydrofolate Dehydrogenase (Nadp+) | NADPH + 5-10-Methenyltetrahydrofolate <-> NADP + 5-10-Methylenetetrahydrofolate | cytosol | 1.5.1.5 | cul:CULC22_00499 | -
5-Methyltetrahydrofolate:Nad+ Oxidoreductase | 5-10-Methylenetetrahydrofolate + NADH + H+ <-> 5-Methyltetrahydrofolate + NAD | cytosol | 1.5.1.20 | cue:CULC0102_1643 or bbar:RHAL1_02630 | -
5,10-methylenetetrahydrofolate reductase (FADH)-(NADP) | NADPH + H+ + 5-10-Methylenetetrahydrofolate <-> NADP + 5-Methyltetrahydrofolate | cytosol | 1.5.1.20 | cue:CULC0102_1643 or bbar:RHAL1_02630 | -
RXN-6321 | H+ + 5-Formyltetrahydrofolate -> H2O + 5-10-Methenyltetrahydrofolate | cytosol | 2.1.2.10 | naj:B1756_10535 or cue:CULC0102_1675 | -
10-Formyltetrahydrofolate:L-methionyl-tRNA N-formyltransferase | L-Methionyl-tRNA + 10-Formyltetrahydrofolate <-> N-Formylmethionyl-tRNA + H+ + Tetrahydrofolate | cytosol | 2.1.2.9 | thef:E1B22_08265 or cun:Cul210932_1287 | -
5,6,7,8-Tetrahydrofolate:Nadp+ Oxidoreductase | Folate + 2 NADPH + 2 H+ <-> 2 NADP + Tetrahydrofolate | cytosol | 1.5.1.3 | cue:CULC0102_0785 | -
5,6,7,8-tetrahydrofolate:NADP+ oxidoreductase | NADP + Tetrahydrofolate <-> NADPH + H+ + Dihydrofolate | cytosol | 1.5.1.3 | cue:CULC0102_0785 | -
Dihydrofolate:NAD+ oxidoreductase | Dihydrofolate + NAD <-> NADH + H+ + Folate | cytosol | 1.5.1.3 | cue:CULC0102_0785 | -
5,6,7,8-Tetrahydrofolate:NAD+ oxidoreductase | 2 NAD + Tetrahydrofolate <-> 2 NADH + 2 H+ + Folate | cytosol | 1.5.1.3 | cue:CULC0102_0785 | -
Dihydrofolate:NADP+ oxidoreductase | NADP + Dihydrofolate <-> NADPH + H+ + Folate | cytosol | 1.5.1.3 | cue:CULC0102_0785 | -
5,6,7,8-Tetrahydrofolate:NAD+ oxidoreductase | NADH + H+ + Dihydrofolate <-> NAD + Tetrahydrofolate | cytosol | 1.5.1.3 | cue:CULC0102_0785 | -
Formate--Tetrahydrofolate Ligase | Formate + ATP + Tetrahydrofolate <-> ADP + Phosphate + 10-Formyltetrahydrofolate | cytosol | 6.3.4.3 | cul:CULC22_01116 | -

Genes: cun:Cul210932_2040, cun:Cul210932_0724, cue:CULC0102_1643, bbar:RHAL1_02630, cul:CULC22_00499, thef:E1B22_08265, cun:Cul210932_1287, cue:CULC0102_0785, cul:CULC22_01116, cun:Cul210932_0746, thep:DYI95_002260, naj:B1756_10535, cue:CULC0102_1675